One subsystem of ah2.chip6.200301_constrained (YahyaFarooqi/AntiGEM), a genome-scale metabolic model of Bacillus subtilis subsp. subtilis str. 168: 4 reactions and 4 genes.
The model file names no subsystems; reactions are grouped by the subsystem or pathway that their identifiers have in BiGG, VMH, KEGG or MetaCyc, so a group may be only a fragment of its pathway.

- 3-Phospho-D-glycerate + NAD+ → 3-Phosphohydroxypyruvate + H+ + NADH in the cytosol. Phosphoglycerate dehydrogenase (EC 1.1.1.95), encoded by serA.
- 3-Phosphohydroxypyruvate + L-Glutamate → 2-Oxoglutarate + O-Phospho-L-serine in the cytosol. Phosphoserine transaminase (EC 2.6.1.52), encoded by serC.
- H2O + O-Phospho-L-serine → Phosphate + L-Serine in the cytosol. Phosphoserine phosphatase (L-serine) (EC 3.1.3.3), encoded by rsbX.
- L-Serine + 5,6,7,8-Tetrahydrofolate → Glycine + H2O + 5,10-Methylenetetrahydrofolate in the cytosol. Glycine hydroxymethyltransferase, reversible (EC 2.1.2.1), encoded by glyA.

Genes: glyA, serC, rsbX, serA

Subsystem: Glycine and Serine Metabolism